One subsystem of iPB890 (Fxe/biomodels), a genome-scale metabolic model of an organism or community that the file does not name: 12 reactions and 13 genes.

- 2-Dehydro-3-deoxy-6-phospho-D-gluconate ⇌ D-Glyceraldehyde 3-phosphate + Pyruvate in the cytoplasm. 2-dehydro-3-deoxy-D-gluconate-6-phosphateD-glyceraldehyde-3-phosphate-lyase (EC 2.1.1.64), encoded by PST2327 or PST3495.
- H2O + Pyruvate + ATP → Orthophosphate + AMP + 2 H+ + Phosphoenolpyruvate in the cytoplasm. ATP:pyruvate,water phosphotransferase (EC 1.14.13.-), encoded by PST2039.
- Nicotinate D-ribonucleotide + Dimethylbenzimidazole → H+ + Nicotinate + N1-(5-Phospho-alpha-D-ribosyl)-5,6-dimethylbenzimidazole in the cytoplasm. Nicotinate-nucleotide:dimethylbenzimidazolephospho-D-ribosyltransferase (EC 2.1.1.64), encoded by PST1299.
- S-Adenosyl-L-methionine + 2-Demethylmenaquinone 8 → Menaquinone 8 + H+ + S-Adenosyl-L-homocysteine in the cytoplasm. S-adenosylmethione:2-demethylmenaquinone methyltransferase (EC 2.1.1.163), encoded by PST0340.
- H2O + 4-Hydroxybenzoyl-CoA ⇌ CoA + 4-Hydroxybenzoate in the cytoplasm. 4-Hydroxybenzoyl-CoA hydrolase (EC 3.1.2.23), encoded by PST2807.
- all-trans-Octaprenyl diphosphate + 4-Hydroxybenzoate → Pyrophosphate + 3-Octaprenyl-4-hydroxybenzoate in the cytoplasm. Hydroxybenzoate octaprenyltransferase (EC 2.5.1.-), encoded by PST0428.
- 3-Octaprenyl-4-hydroxybenzoate + H+ → 2-Octaprenylphenol + CO2 in the cytoplasm. 3-octaprenyl-4-hydroxybenzoate carboxy-lyase, encoded by PST3677 or PST0544.
- 2 2-Octaprenylphenol + Oxygen → 2 2-Octaprenyl-6-hydroxyphenol in the cytoplasm. 2-Octaprenylphenol hydroxylase, encoded by PST0338.
- 2-Octaprenyl-6-hydroxyphenol + S-Adenosyl-L-methionine → 2-Octaprenyl-6-methoxyphenol + H+ + S-Adenosyl-L-homocysteine in the cytoplasm. 2-Octaprenyl-6-hydroxyphenol (EC 2.1.1.222), encoded by PST2323.
- Oxygen + NADPH + 2-Octaprenyl-6-methoxyphenol + H+ → H2O + NADP+ + 2-Octaprenyl-6-methoxy-1,4-benzoquinone in the cytoplasm. 2-octaprenyl-6-methoxyphenol hydroxylase (EC 1.14.13.-), encoded by PST4069.
- S-Adenosyl-L-methionine + 2-Octaprenyl-6-methoxy-1,4-benzoquinone → H+ + S-Adenosyl-L-homocysteine + 2-Octaprenyl-3-methyl-6-methoxy-1,4-benzoquinone in the cytoplasm. IR02607 (EC 2.1.1.163, 2.1.1.201), encoded by PST0340.
- Oxygen + 2 2-Octaprenyl-3-methyl-6-methoxy-1,4-benzoquinone → 2 2-Octaprenyl-3-methyl-5-hydroxy-6-methoxy-1,4-benzoquinol in the cytoplasm. 2-Octaprenyl-3-methyl-6-methoxy-1,4-benzoquinol hydroxylase, encoded by PST4067.

Subsystem: Ubiquinone and other terpenoid-quinone biosynthesis